Cyanate Degradation (SMP0354945)

Organism: Fusobacterium nucleatum subsp. vincentii 4_1_13
Category: Metabolite Pathway / Metabolic
Propagated by homology from SMP0002111

Summary
The cyanate degradation pathway begins with the transportation of cyanate into the cytosol through a cynX transporter. Once inside the cytosol cyanate reacts with hydrogen carbonate and a hydrogen ion through a cyanase resulting in the release of carbon dioxide and carbamate. Carbamate reacts spontaneously with hydrogen resulting in the release of ammonium and carbon dioxide. Carbon dioxide reacts with water through carbonic anhydrase resulting in the release of hydrogen ion and hydrogen carbonate.